Transport reactions in Homo sapiens (part 19 of 20)
Subsystem of blankName (saracardoso/Metabolic_Models), a genome-scale metabolic model of Homo sapiens. It holds 4034 reactions and 586 genes.

3774. Transport of Palmitoleoyl-Carnitine
   Na+ [cytosol] + palmitoleoyl-carnitine [cytosol] => Na+ [extracellular] + palmitoleoyl-carnitine [extracellular]
   Genes: SLC22A5 Closed in the default model.

3775. Transport of Palmitoleoyl-Carnitine
   palmitoleoyl-carnitine [extracellular] <=> palmitoleoyl-carnitine [cytosol]

3776. Transport of Elaidic Carnitine, Sodium Symport, EC 3.1.1.4
   (9E)-octadecenoylcarnitine [cytosol] + Na+ [cytosol] => Na+ [extracellular] + (9E)-octadecenoylcarnitine [extracellular] Closed in the default model.

3777. Transport of Elaidic Carnitine
   (9E)-octadecenoylcarnitine [extracellular] <=> (9E)-octadecenoylcarnitine [cytosol]

3778. Transport of Elaidic Carnitine by Diffusion
   (9E)-octadecenoylcarnitine [cytosol] => (9E)-octadecenoylcarnitine [extracellular] Closed in the default model.

3779. Transport of Tetradecanoyl Carnitine, Sodium Symport, EC 3.1.1.4
   Na+ [cytosol] + tetradecenoylcarnitine(5) [cytosol] => Na+ [extracellular] + tetradecenoylcarnitine(5) [extracellular] Closed in the default model.

3780. Transport of Tetradecanoyl Carnitine
   tetradecenoylcarnitine(5) [extracellular] <=> tetradecenoylcarnitine(5) [cytosol]

3781. Transport of 12-Hydroperoxyeicosa-5, 8, 10, 14-Tetraenoate, by FATP, EC 3.1.1.4
   12(S)-HPETE [cytosol] + ATP [cytosol] + H2O [cytosol] => 12(S)-HPETE [extracellular] + ADP [cytosol] + H+ [cytosol] + Pi [cytosol]
   Evidence: PMID 9831619, 5555776, 23104810 Closed in the default model.

3782. Transport of 12-Hydroperoxyeicosa-5, 8, 10, 14-Tetraenoate, by Diffusion
   12(S)-HPETE [extracellular] => 12(S)-HPETE [cytosol]
   Evidence: PMID 17494091, 17164132, 8593700

3783. Transport of 15(S)-HPETE, Active Transport, EC 3.1.1.4
   15(S)-HPETE [cytosol] + ATP [cytosol] + H2O [cytosol] => ADP [cytosol] + H+ [cytosol] + Pi [cytosol] + 15(S)-HPETE [extracellular]
   Evidence: PMID 23104810 Closed in the default model.

3784. Transport of 15(S)-HPETE, Diffusion
   15(S)-HPETE [extracellular] => 15(S)-HPETE [cytosol]
   Evidence: PMID 17494091, 17164132, 8593700

3785. Transport of 5-Amino-4-Oxopentanoate, Proton Symport, EC 3.1.1.4
   5-aminolevulinate [cytosol] + 2 H+ [cytosol] <=> 2 H+ [extracellular] + 5-aminolevulinate [extracellular]
   Evidence: PMID 11752223

3786. 5-Aminolevulinate Transport in via Proton Symport
   H+ [extracellular] + 5-aminolevulinate [extracellular] => 5-aminolevulinate [cytosol] + H+ [cytosol]
   Evidence: PMID 21749716 Closed in the default model.

3787. Transport of 11, 12-EET, FATP
   11,12-EET [cytosol] + ATP [cytosol] + H2O [cytosol] => ADP [cytosol] + H+ [cytosol] + Pi [cytosol] + 11,12-EET [extracellular]
   Evidence: PMID 23104810 Closed in the default model.

3788. Transport of 11, 12-EET, Diffusion
   11,12-EET [extracellular] => 11,12-EET [cytosol]
   Evidence: PMID 17494091, 17164132, 8593700

3789. Transport of 14, 15-EET, Active Transport
   14,15-EET [cytosol] + ATP [cytosol] + H2O [cytosol] => ADP [cytosol] + H+ [cytosol] + Pi [cytosol] + 14,15-EET [extracellular]
   Evidence: PMID 9831619, 5555776, 23104810 Closed in the default model.

3790. Transport of 14, 15-EET, Diffusion
   14,15-EET [extracellular] => 14,15-EET [cytosol]
   Evidence: PMID 17494091, 17164132, 8593700

3791. Transport of 12S-HHT, FATP
   12(S)-HHT [cytosol] + ATP [cytosol] + H2O [cytosol] => ADP [cytosol] + H+ [cytosol] + Pi [cytosol] + 12(S)-HHT [extracellular]
   Evidence: PMID 24653705, 9831619, 5555776, 23104810

3792. Transport of 12S-HHT by Diffusion
   12(S)-HHT [extracellular] => 12(S)-HHT [cytosol]
   Evidence: PMID 17494091, 17164132, 8593700 Closed in the default model.

3793. Transport of 15-Hydroxy- (8Z, 11Z, 13E)-Eicosatrienoate, Active Transport
   15(S)-HETrE [cytosol] + ATP [cytosol] + H2O [cytosol] => ADP [cytosol] + H+ [cytosol] + Pi [cytosol] + 15(S)-HETrE [extracellular]
   Evidence: PMID 24653705, 9831619, 5555776, 23104810 Closed in the default model.

3794. Transport of 15-Hydroxy- (8Z, 11Z, 13E)-Eicosatrienoate, Active
   ATP [cytosol] + H2O [cytosol] + 15(S)-HETrE [extracellular] => 15(S)-HETrE [cytosol] + ADP [cytosol] + H+ [cytosol] + Pi [cytosol]
   Genes: SLC27A5 or SLC27A6 or SLC27A1 or SLC27A2 or SLC27A3 or SLC27A4
   Evidence: PMID 16868315, 17901542, 16357361, 17495600

3795. Transport of 15(S)-HEPE, Active Transport
   15(S)-HEPE [cytosol] + ATP [cytosol] + H2O [cytosol] => ADP [cytosol] + H+ [cytosol] + Pi [cytosol] + 15(S)-HEPE [extracellular]
   Evidence: PMID 24653705, 9831619, 5555776, 23104810 Closed in the default model.

3796. Transport of 15(S)-HEPE, Diffusion
   15(S)-HEPE [extracellular] => 15(S)-HEPE [cytosol]
   Evidence: PMID 17494091, 17164132, 8593700

3797. Transport of 14, 15-DIHETE, Active Transport
   14,15-DiHETE [cytosol] + ATP [cytosol] + H2O [cytosol] => ADP [cytosol] + H+ [cytosol] + Pi [cytosol] + 14,15-DiHETE [extracellular]
   Evidence: PMID 24653705, 9831619, 5555776, 23104810 Closed in the default model.

3798. Transport of 14, 15-DIHETE, Diffusion
   14,15-DiHETE [extracellular] => 14,15-DiHETE [cytosol]
   Evidence: PMID 17494091, 17164132, 8593700

3799. Malonate Transport, Antiport with Chloride
   chloride [extracellular] + malonate [cytosol] => chloride [cytosol] + malonate [extracellular]
   Evidence: PMID 3627105 Closed in the default model.

3800. Secretion of P-Cresol Sulfate
   P-Cresol Sulfate [cytosol] => P-Cresol Sulfate [extracellular]
   Evidence: PMID 21343587

3801. Uptake of P-Cresol Sulfate
   P-Cresol Sulfate [extracellular] => P-Cresol Sulfate [cytosol]
   Evidence: PMID 21343587 Closed in the default model.

3802. 3-Hydroxycinnamic Acid Uptake
   3-Hydroxycinnamic Acid [extracellular] => 3-Hydroxycinnamic Acid [cytosol]
   Evidence: PMID 12904817 Closed in the default model.

3803. 3-Hydroxycinanmic Acid Secretion
   3-Hydroxycinnamic Acid [cytosol] => 3-Hydroxycinnamic Acid [extracellular]
   Evidence: PMID 12904817 Closed in the default model.

3804. 3-Hydroxyphenylpropionic Acid Uptake
   3-Hydroxyphenylpropionic Acid (3-Hppa) [extracellular] => 3-Hydroxyphenylpropionic Acid (3-Hppa) [cytosol]
   Evidence: PMID 12904817, 12663291 Closed in the default model.

3805. 3-Hydroxyphenylpropionic Acid Secretion
   3-Hydroxyphenylpropionic Acid (3-Hppa) [cytosol] => 3-Hydroxyphenylpropionic Acid (3-Hppa) [extracellular]
   Evidence: PMID 12904817, 12663291 Closed in the default model.

3806. Transport of L-Normetanephrine
   normetanephrine [extracellular] => normetanephrine [cytosol]
   Evidence: PMID 24870542 Closed in the default model.

3807. L-Normetanephrine Seceretion via Secretory Vesicle (ATP Driven)
   2 ATP [cytosol] + 2 H2O [cytosol] + 3 normetanephrine [cytosol] => 2 ADP [cytosol] + 2 H+ [cytosol] + 2 Pi [cytosol] + 3 normetanephrine [extracellular]
   Evidence: PMID 21749716

3808. N-Acetylneuraminate Proton Symport, EC 3.1.4.12
   H+ [extracellular] + N-acetylneuraminate [extracellular] => H+ [cytosol] + N-acetylneuraminate [cytosol]
   Evidence: PMID 21749716 Closed in the default model.

3809. N-Acetylneuraminate Export
   N-acetylneuraminate [cytosol] => N-acetylneuraminate [extracellular]
   Evidence: PMID 25901891

3810. Transport of 1-Phosphatidyl-1D-Myo-Inositol
   PI pool [cytosol] => PI pool [extracellular]
   Evidence: PMID 8145081 Closed in the default model.

3811. Transport of 1-Phosphatidyl-1D-Myo-Inositol, Vescicular, EC 3.6.3.44, 3.6.3.1
   PI pool [extracellular] => PI pool [cytosol]
   Evidence: PMID 10856719

3812. Transport of 1-Palmitoylglycerophosphoinositol
   1-Palmitoylglycerophosphoinositol [cytosol] => 1-Palmitoylglycerophosphoinositol [extracellular]
   Evidence: PMID 8145081 Closed in the default model.

3813. Transport of 1-Palmitoylglycerophosphoinositol, Vescicular
   1-Palmitoylglycerophosphoinositol [extracellular] => 1-Palmitoylglycerophosphoinositol [cytosol]
   Evidence: PMID 10856719 Closed in the default model.

3814. Transport of 1-Arachidonoylglycerophosphoinositol
   1-Arachidonoylglycerophosphoinositol [cytosol] => 1-Arachidonoylglycerophosphoinositol [extracellular]
   Evidence: PMID 8145081 Closed in the default model.

3815. Transport of 1-Arachidonoylglycerophosphoinositol, Vescicular
   1-Arachidonoylglycerophosphoinositol [extracellular] => 1-Arachidonoylglycerophosphoinositol [cytosol]
   Evidence: PMID 10856719 Closed in the default model.

3816. Transport of 1-Stearoylglycerophosphoinositol
   1-Stearoylglycerophosphoinositol [cytosol] => 1-Stearoylglycerophosphoinositol [extracellular]
   Evidence: PMID 8145081 Closed in the default model.

3817. Transport of 1-Stearoylglycerophosphoinositol, Vescicular
   1-Stearoylglycerophosphoinositol [extracellular] => 1-Stearoylglycerophosphoinositol [cytosol]
   Evidence: PMID 10856719 Closed in the default model.

3818. Transport of 1-Docosahexenoylglycerophosphocholine (Delta 4, 7, 10, 13, 16, 19), Sn1-Lpc (22:6), EC 3.6.3.44, 3.6.3.1
   ATP [cytosol] + H2O [cytosol] + 1-Docosahexenoylglycerophosphocholine (Delta 4, 7, 10, 13, 16, 19), Sn1-Lpc (22:6) [cytosol] => ADP [cytosol] + H+ [cytosol] + Pi [cytosol] + 1-Docosahexenoylglycerophosphocholine (Delta 4, 7, 10, 13, 16, 19), Sn1-Lpc (22:6) [extracellular]
   Genes: ABCB4 or ATP8B1 or ATP8B2 or ABCA1 or ATP10A
   Evidence: PMID 9070263, 11355874, 25947375 Closed in the default model.

3819. Transport of 1-Docosahexenoylglycerophosphocholine (Delta 4, 7, 10, 13, 16, 19), Sn1-Lpc (22:6), Vescicular, EC 3.6.3.44, 3.6.3.1
   1-Docosahexenoylglycerophosphocholine (Delta 4, 7, 10, 13, 16, 19), Sn1-Lpc (22:6) [extracellular] => 1-Docosahexenoylglycerophosphocholine (Delta 4, 7, 10, 13, 16, 19), Sn1-Lpc (22:6) [cytosol]
   Evidence: PMID 10856719 Closed in the default model.

3820. Transport of 2-Linoleoylglycerophosphocholine, EC 3.6.3.44, 3.6.3.1
   ATP [cytosol] + H2O [cytosol] + 2-Linoleoylglycerophosphocholine [cytosol] => ADP [cytosol] + H+ [cytosol] + Pi [cytosol] + 2-Linoleoylglycerophosphocholine [extracellular]
   Genes: ABCB4 or ATP8B1 or ATP8B2 or ABCA1 or ATP10A
   Evidence: PMID 9070263, 11355874, 25947375 Closed in the default model.

3821. Transport of 2-Linoleoylglycerophosphocholine, Vescicular
   2-Linoleoylglycerophosphocholine [extracellular] => 2-Linoleoylglycerophosphocholine [cytosol]
   Evidence: PMID 10856719 Closed in the default model.

3822. Transport of 2-Oleoylglycerophosphocholine, EC 3.6.3.44, 3.6.3.1
   ATP [cytosol] + H2O [cytosol] + 2-Oleoylglycerophosphocholine [cytosol] => ADP [cytosol] + H+ [cytosol] + Pi [cytosol] + 2-Oleoylglycerophosphocholine [extracellular]
   Genes: ABCB4 or ATP8B1 or ATP8B2 or ABCA1 or ATP10A
   Evidence: PMID 9070263, 11355874, 25947375 Closed in the default model.

3823. Transport of 2-Oleoylglycerophosphocholine, Vescicular
   2-Oleoylglycerophosphocholine [extracellular] => 2-Oleoylglycerophosphocholine [cytosol]
   Evidence: PMID 10856719 Closed in the default model.

3824. Transport of 2-Stearoylglycerophosphocholine, EC 3.6.3.44, 3.6.3.1
   ATP [cytosol] + H2O [cytosol] + 2-Stearoylglycerophosphocholine [cytosol] => ADP [cytosol] + H+ [cytosol] + Pi [cytosol] + 2-Stearoylglycerophosphocholine [extracellular]
   Genes: ABCB4 or ATP8B1 or ATP8B2 or ABCA1 or ATP10A
   Evidence: PMID 9070263, 11355874, 25947375 Closed in the default model.

3825. Transport of 2-Stearoylglycerophosphocholine, Vescicular
   2-Stearoylglycerophosphocholine [extracellular] => 2-Stearoylglycerophosphocholine [cytosol]
   Evidence: PMID 10856719 Closed in the default model.

3826. Transport of 1-Arachidonoyl-Glycero-3-Phosphocholine, EC 3.6.3.44, 3.6.3.1
   ATP [cytosol] + H2O [cytosol] + 1-Arachidonoyl-Glycero-3-Phosphocholine [cytosol] => ADP [cytosol] + H+ [cytosol] + Pi [cytosol] + 1-Arachidonoyl-Glycero-3-Phosphocholine [extracellular]
   Genes: ABCB4 or ATP8B1 or ATP8B2 or ABCA1 or ATP10A
   Evidence: PMID 9070263, 11355874, 25947375 Closed in the default model.

3827. Transport of 1-Arachidonoyl-Glycero-3-Phosphocholine, Vescicular
   1-Arachidonoyl-Glycero-3-Phosphocholine [extracellular] => 1-Arachidonoyl-Glycero-3-Phosphocholine [cytosol]
   Evidence: PMID 10856719 Closed in the default model.

3828. Transport of 1-Docosahexaenoylglycerophosphocholine, EC 3.6.3.44, 3.6.3.1
   ATP [cytosol] + H2O [cytosol] + 1-Docosahexaenoylglycerophosphocholine [cytosol] => ADP [cytosol] + H+ [cytosol] + Pi [cytosol] + 1-Docosahexaenoylglycerophosphocholine [extracellular]
   Genes: ABCB4 or ATP8B1 or ATP8B2 or ABCA1 or ATP10A
   Evidence: PMID 9070263, 11355874, 25947375 Closed in the default model.

3829. Transport of 1-Docosahexaenoylglycerophosphocholine, Vescicular
   1-Docosahexaenoylglycerophosphocholine [extracellular] => 1-Docosahexaenoylglycerophosphocholine [cytosol]
   Evidence: PMID 10856719 Closed in the default model.

3830. Transport of 1-Eicosadienoylglycerophosphocholine (Delta 11, 14), EC 3.6.3.44, 3.6.3.1
   ATP [cytosol] + H2O [cytosol] + 1-Eicosadienoylglycerophosphocholine (Delta 11,14) [cytosol] => ADP [cytosol] + H+ [cytosol] + Pi [cytosol] + 1-Eicosadienoylglycerophosphocholine (Delta 11,14) [extracellular]
   Genes: ABCB4 or ATP8B1 or ATP8B2 or ABCA1 or ATP10A
   Evidence: PMID 9070263, 11355874, 25947375 Closed in the default model.

3831. Transport of 1-Eicosadienoylglycerophosphocholine (Delta 11, 14), Vescicular
   1-Eicosadienoylglycerophosphocholine (Delta 11,14) [extracellular] => 1-Eicosadienoylglycerophosphocholine (Delta 11,14) [cytosol]
   Evidence: PMID 10856719 Closed in the default model.

3832. Transport of 1-Eicosatrienoylglycerophosphocholine (Delta 11, 14, 17), EC 3.6.3.44, 3.6.3.1
   ATP [cytosol] + H2O [cytosol] + 1-Eicosatrienoylglycerophosphocholine (Delta 11, 14, 17) [cytosol] => ADP [cytosol] + H+ [cytosol] + Pi [cytosol] + 1-Eicosatrienoylglycerophosphocholine (Delta 11, 14, 17) [extracellular]
   Genes: ABCB4 or ATP8B1 or ATP8B2 or ABCA1 or ATP10A
   Evidence: PMID 9070263, 11355874, 25947375 Closed in the default model.

3833. Transport of 1-Eicosatrienoylglycerophosphocholine (Delta 11, 14, 17), Vescicular
   1-Eicosatrienoylglycerophosphocholine (Delta 11, 14, 17) [extracellular] => 1-Eicosatrienoylglycerophosphocholine (Delta 11, 14, 17) [cytosol]
   Evidence: PMID 10856719 Closed in the default model.

3834. Transport of 1-Heptadecanoylglycerophosphocholine, EC 3.6.3.44, 3.6.3.1
   ATP [cytosol] + H2O [cytosol] + 1-Heptadecanoylglycerophosphocholine [cytosol] => ADP [cytosol] + H+ [cytosol] + Pi [cytosol] + 1-Heptadecanoylglycerophosphocholine [extracellular]
   Genes: ABCB4 or ATP8B1 or ATP8B2 or ABCA1 or ATP10A
   Evidence: PMID 9070263, 11355874, 25947375 Closed in the default model.

3835. Transport of 1-Heptadecanoylglycerophosphocholine, Vescicular
   1-Heptadecanoylglycerophosphocholine [extracellular] => 1-Heptadecanoylglycerophosphocholine [cytosol]
   Evidence: PMID 10856719 Closed in the default model.

3836. Transport of 1-Linoleoylglycerophosphocholine (Delta 9, 12), EC 3.6.3.44, 3.6.3.1
   ATP [cytosol] + H2O [cytosol] + 1-Linoleoylglycerophosphocholine (Delta 9,12) [cytosol] => ADP [cytosol] + H+ [cytosol] + Pi [cytosol] + 1-Linoleoylglycerophosphocholine (Delta 9,12) [extracellular]
   Genes: ABCB4 or ATP8B1 or ATP8B2 or ABCA1 or ATP10A
   Evidence: PMID 9070263, 11355874, 25947375 Closed in the default model.

3837. Transport of 1-Linoleoylglycerophosphocholine (Delta 9, 12), Vescicular, EC 3.6.3.44, 3.6.3.1
   1-Linoleoylglycerophosphocholine (Delta 9,12) [extracellular] => 1-Linoleoylglycerophosphocholine (Delta 9,12) [cytosol]
   Evidence: PMID 10856719 Closed in the default model.

3838. Transport of 1-Myristoylglycerophosphocholine, EC 3.6.3.44, 3.6.3.1
   ATP [cytosol] + H2O [cytosol] + 1-Myristoylglycerophosphocholine [cytosol] => ADP [cytosol] + H+ [cytosol] + Pi [cytosol] + 1-Myristoylglycerophosphocholine [extracellular]
   Genes: ABCB4 or ATP8B1 or ATP8B2 or ABCA1 or ATP10A
   Evidence: PMID 9070263, 11355874, 25947375 Closed in the default model.

3839. Transport of 1-Myristoylglycerophosphocholine, Vescicular
   1-Myristoylglycerophosphocholine [extracellular] => 1-Myristoylglycerophosphocholine [cytosol]
   Evidence: PMID 10856719 Closed in the default model.

3840. Transport of 1-Pentadecanoylglycerophosphocholine, Sn1-Lpc (15:0), EC 3.6.3.44, 3.6.3.1
   ATP [cytosol] + H2O [cytosol] + 1-Pentadecanoylglycerophosphocholine, Sn1-Lpc (15:0) [cytosol] => ADP [cytosol] + H+ [cytosol] + Pi [cytosol] + 1-Pentadecanoylglycerophosphocholine, Sn1-Lpc (15:0) [extracellular]
   Genes: ABCB4 or ATP8B1 or ATP8B2 or ABCA1 or ATP10A
   Evidence: PMID 9070263, 11355874, 25947375 Closed in the default model.

3841. Transport of 1-Pentadecanoylglycerophosphocholine, Sn1-Lpc (15:0), Vescicular
   1-Pentadecanoylglycerophosphocholine, Sn1-Lpc (15:0) [extracellular] => 1-Pentadecanoylglycerophosphocholine, Sn1-Lpc (15:0) [cytosol]
   Evidence: PMID 10856719 Closed in the default model.

3842. Transport of 1-Octadeca-Trienoylglycerophosphocholine, Sn1-Lpc (18:3, Delta 9, 12, 15), EC 3.6.3.44, 3.6.3.1
   ATP [cytosol] + H2O [cytosol] + 1-Octadeca-Trienoylglycerophosphocholine, Sn1-Lpc (18:3, Delta 9, 12, 15) [cytosol] => ADP [cytosol] + H+ [cytosol] + Pi [cytosol] + 1-Octadeca-Trienoylglycerophosphocholine, Sn1-Lpc (18:3, Delta 9, 12, 15) [extracellular]
   Genes: ABCB4 or ATP8B1 or ATP8B2 or ABCA1 or ATP10A
   Evidence: PMID 9070263, 11355874, 25947375 Closed in the default model.

3843. Transport of 1-Octadeca-Trienoylglycerophosphocholine, Sn1-Lpc (18:3, Delta 9, 12, 15), Vescicular
   1-Octadeca-Trienoylglycerophosphocholine, Sn1-Lpc (18:3, Delta 9, 12, 15) [extracellular] => 1-Octadeca-Trienoylglycerophosphocholine, Sn1-Lpc (18:3, Delta 9, 12, 15) [cytosol]
   Evidence: PMID 10856719 Closed in the default model.

3844. Transport of 1-Octadeca-Trienoylglycerophosphocholine, Sn1-Lpc (18:3, Delta 6, 9, 12), EC 3.6.3.44, 3.6.3.1
   ATP [cytosol] + H2O [cytosol] + 1-Octadeca-Trienoylglycerophosphocholine, Sn1-Lpc (18:3, Delta 6, 9, 12) [cytosol] => ADP [cytosol] + H+ [cytosol] + Pi [cytosol] + 1-Octadeca-Trienoylglycerophosphocholine, Sn1-Lpc (18:3, Delta 6, 9, 12) [extracellular]
   Genes: ABCB4 or ATP8B1 or ATP8B2 or ABCA1 or ATP10A
   Evidence: PMID 9070263, 11355874, 25947375 Closed in the default model.

3845. Transport of 1-Octadeca-Trienoylglycerophosphocholine, Sn1-Lpc (18:3, Delta 6, 9, 12), Vescicular
   1-Octadeca-Trienoylglycerophosphocholine, Sn1-Lpc (18:3, Delta 6, 9, 12) [extracellular] => 1-Octadeca-Trienoylglycerophosphocholine, Sn1-Lpc (18:3, Delta 6, 9, 12) [cytosol]
   Evidence: PMID 10856719 Closed in the default model.

3846. Transport of 1-NoNADecanoylglycerophosphocholine, Sn1-Lpc (19:0), EC 3.6.3.44, 3.6.3.1
   ATP [cytosol] + H2O [cytosol] + 1-Nonadecanoylglycerophosphocholine, Sn1-Lpc (19:0) [cytosol] => ADP [cytosol] + H+ [cytosol] + Pi [cytosol] + 1-Nonadecanoylglycerophosphocholine, Sn1-Lpc (19:0) [extracellular]
   Genes: ABCB4 or ATP8B1 or ATP8B2 or ABCA1 or ATP10A
   Evidence: PMID 9070263, 11355874, 25947375 Closed in the default model.

3847. Transport of 1-NoNADecanoylglycerophosphocholine, Sn1-Lpc (19:0), Vescicular, EC 3.6.3.44, 3.6.3.1
   1-Nonadecanoylglycerophosphocholine, Sn1-Lpc (19:0) [extracellular] => 1-Nonadecanoylglycerophosphocholine, Sn1-Lpc (19:0) [cytosol]
   Evidence: PMID 10856719 Closed in the default model.

3848. Transport of 1-Eicosenoylglycerophosphocholine (Delta 11) , Sn1-Lpc (20:1), EC 3.6.3.44, 3.6.3.1
   ATP [cytosol] + H2O [cytosol] + 1-Eicosenoylglycerophosphocholine (Delta 11) ,Sn1-Lpc (20:1) [cytosol] => ADP [cytosol] + H+ [cytosol] + Pi [cytosol] + 1-Eicosenoylglycerophosphocholine (Delta 11) ,Sn1-Lpc (20:1) [extracellular]
   Genes: ABCB4 or ATP8B1 or ATP8B2 or ABCA1 or ATP10A
   Evidence: PMID 9070263, 11355874, 25947375 Closed in the default model.

3849. Transport of 1-Eicosenoylglycerophosphocholine (Delta 11) , Sn1-Lpc (20:1), Vescicular, EC 3.6.3.44, 3.6.3.1
   1-Eicosenoylglycerophosphocholine (Delta 11) ,Sn1-Lpc (20:1) [extracellular] => 1-Eicosenoylglycerophosphocholine (Delta 11) ,Sn1-Lpc (20:1) [cytosol]
   Evidence: PMID 10856719 Closed in the default model.

3850. Transport of 1-Dihomo-Linolenoylglycerophosphocholine (20:3, Delta 8, 11, 14), Lysopc A C20:3, EC 3.6.3.44, 3.6.3.1
   ATP [cytosol] + H2O [cytosol] + 1-Dihomo-Linolenoylglycerophosphocholine (20:3, Delta 8, 11, 14), Lysopc A C20:3 [cytosol] => ADP [cytosol] + H+ [cytosol] + Pi [cytosol] + 1-Dihomo-Linolenoylglycerophosphocholine (20:3, Delta 8, 11, 14), Lysopc A C20:3 [extracellular]
   Genes: ABCB4 or ATP8B1 or ATP8B2 or ABCA1 or ATP10A
   Evidence: PMID 9070263, 11355874, 25947375 Closed in the default model.

3851. Transport of 1-Dihomo-Linolenoylglycerophosphocholine (20:3, Delta 8, 11, 14), Lysopc A C20:3, Vescicular, EC 3.6.3.44, 3.6.3.1
   1-Dihomo-Linolenoylglycerophosphocholine (20:3, Delta 8, 11, 14), Lysopc A C20:3 [extracellular] => 1-Dihomo-Linolenoylglycerophosphocholine (20:3, Delta 8, 11, 14), Lysopc A C20:3 [cytosol]
   Evidence: PMID 10856719 Closed in the default model.

3852. Transport of 1-Eicosatetraenoylglycerophosphocholine (Delta 8, 11, 14, 17), Sn1-Lpc (20:4), EC 3.6.3.44, 3.6.3.1
   ATP [cytosol] + H2O [cytosol] + 1-Eicosatetraenoylglycerophosphocholine (Delta 8, 11, 14, 17), Sn1-Lpc (20:4) [cytosol] => ADP [cytosol] + H+ [cytosol] + Pi [cytosol] + 1-Eicosatetraenoylglycerophosphocholine (Delta 8, 11, 14, 17), Sn1-Lpc (20:4) [extracellular]
   Genes: ABCB4 or ATP8B1 or ATP8B2 or ABCA1 or ATP10A
   Evidence: PMID 9070263, 11355874, 25947375 Closed in the default model.

3853. Transport of 1-Eicosatetraenoylglycerophosphocholine (Delta 8, 11, 14, 17), Sn1-Lpc (20:4), Vescicular, EC 3.6.3.44, 3.6.3.1
   1-Eicosatetraenoylglycerophosphocholine (Delta 8, 11, 14, 17), Sn1-Lpc (20:4) [extracellular] => 1-Eicosatetraenoylglycerophosphocholine (Delta 8, 11, 14, 17), Sn1-Lpc (20:4) [cytosol]
   Evidence: PMID 10856719 Closed in the default model.

3854. Transport of 1-Eicosapentenoylglycerophosphocholine (Delta 5, 8, 11, 14, 17), Sn1-Lpc (20:5), EC 3.6.3.44, 3.6.3.1
   ATP [cytosol] + H2O [cytosol] + 1-Eicosapentenoylglycerophosphocholine (Delta 5, 8, 11, 14, 17), Sn1-Lpc (20:5) [cytosol] => ADP [cytosol] + H+ [cytosol] + Pi [cytosol] + 1-Eicosapentenoylglycerophosphocholine (Delta 5, 8, 11, 14, 17), Sn1-Lpc (20:5) [extracellular]
   Genes: ABCB4 or ATP8B1 or ATP8B2 or ABCA1 or ATP10A
   Evidence: PMID 9070263, 11355874, 25947375 Closed in the default model.

3855. Transport of 1-Eicosapentenoylglycerophosphocholine (Delta 5, 8, 11, 14, 17), Sn1-Lpc (20:5), Vescicular, EC 3.6.3.44, 3.6.3.1
   1-Eicosapentenoylglycerophosphocholine (Delta 5, 8, 11, 14, 17), Sn1-Lpc (20:5) [extracellular] => 1-Eicosapentenoylglycerophosphocholine (Delta 5, 8, 11, 14, 17), Sn1-Lpc (20:5) [cytosol]
   Evidence: PMID 10856719 Closed in the default model.

3856. Transport of 1-Docosatetraenoylglycerophosphocholine (Delta 7, 10, 13, 16), Sn1-Lpc (22:4), EC 3.6.3.44, 3.6.3.1
   ATP [cytosol] + H2O [cytosol] + 1-Docosatetraenoylglycerophosphocholine (Delta 7, 10, 13, 16), Sn1-Lpc (22:4) [cytosol] => ADP [cytosol] + H+ [cytosol] + Pi [cytosol] + 1-Docosatetraenoylglycerophosphocholine (Delta 7, 10, 13, 16), Sn1-Lpc (22:4) [extracellular]
   Genes: ABCB4 or ATP8B1 or ATP8B2 or ABCA1 or ATP10A
   Evidence: PMID 9070263, 11355874, 25947375 Closed in the default model.

3857. Transport of 1-Docosatetraenoylglycerophosphocholine (Delta 7, 10, 13, 16), Sn1-Lpc (22:4), Vescicular, EC 3.6.3.44, 3.6.3.1
   1-Docosatetraenoylglycerophosphocholine (Delta 7, 10, 13, 16), Sn1-Lpc (22:4) [extracellular] => 1-Docosatetraenoylglycerophosphocholine (Delta 7, 10, 13, 16), Sn1-Lpc (22:4) [cytosol]
   Evidence: PMID 10856719 Closed in the default model.

3858. Transport of 1-Docosapentenoylglycerophosphocholine (Delta 7, 10, 13, 16, 19), Sn1-Lpc (22:5)-W3, EC 3.6.3.44, 3.6.3.1
   ATP [cytosol] + H2O [cytosol] + 1-Docosapentenoylglycerophosphocholine (Delta 7, 10, 13, 16, 19), Sn1-Lpc (22:5)-W3 [cytosol] => ADP [cytosol] + H+ [cytosol] + Pi [cytosol] + 1-Docosapentenoylglycerophosphocholine (Delta 7, 10, 13, 16, 19), Sn1-Lpc (22:5)-W3 [extracellular]
   Genes: ABCB4 or ATP8B1 or ATP8B2 or ABCA1 or ATP10A
   Evidence: PMID 9070263, 11355874, 25947375 Closed in the default model.

3859. Transport of 1-Docosapentenoylglycerophosphocholine (Delta 7, 10, 13, 16, 19), Sn1-Lpc (22:5)-W3, Vescicular, EC 3.6.3.44, 3.6.3.1
   1-Docosapentenoylglycerophosphocholine (Delta 7, 10, 13, 16, 19), Sn1-Lpc (22:5)-W3 [extracellular] => 1-Docosapentenoylglycerophosphocholine (Delta 7, 10, 13, 16, 19), Sn1-Lpc (22:5)-W3 [cytosol]
   Evidence: PMID 10856719 Closed in the default model.

3860. Transport of 1-Docosapentenoylglycerophosphocholine (Delta 4, 7, 10, 13, 16), Sn1-Lpc (22:5)-W6, EC 3.6.3.44, 3.6.3.1
   ATP [cytosol] + H2O [cytosol] + 1-Docosapentenoylglycerophosphocholine (Delta 4, 7, 10, 13, 16), Sn1-Lpc (22:5)-W6 [cytosol] => ADP [cytosol] + H+ [cytosol] + Pi [cytosol] + 1-Docosapentenoylglycerophosphocholine (Delta 4, 7, 10, 13, 16), Sn1-Lpc (22:5)-W6 [extracellular]
   Genes: ABCB4 or ATP8B1 or ATP8B2 or ABCA1 or ATP10A
   Evidence: PMID 9070263, 11355874, 25947375 Closed in the default model.

3861. Transport of 1-Docosapentenoylglycerophosphocholine (Delta 4, 7, 10, 13, 16), Sn1-Lpc (22:5)-W6, Vescicular, EC 3.6.3.44, 3.6.3.1
   1-Docosapentenoylglycerophosphocholine (Delta 4, 7, 10, 13, 16), Sn1-Lpc (22:5)-W6 [extracellular] => 1-Docosapentenoylglycerophosphocholine (Delta 4, 7, 10, 13, 16), Sn1-Lpc (22:5)-W6 [cytosol]
   Evidence: PMID 10856719 Closed in the default model.

3862. Transport of 1-Lignocericylglycerophosphocholine (24:0), Lysopc A C24, EC 3.6.3.44, 3.6.3.1
   ATP [cytosol] + H2O [cytosol] + 1-Lignocericylglycerophosphocholine (24:0), Lysopc A C24 [cytosol] => ADP [cytosol] + H+ [cytosol] + Pi [cytosol] + 1-Lignocericylglycerophosphocholine (24:0), Lysopc A C24 [extracellular]
   Genes: ABCB4 or ATP8B1 or ATP8B2 or ABCA1 or ATP10A
   Evidence: PMID 9070263, 11355874, 25947375 Closed in the default model.

3863. Transport of 1-Lignocericylglycerophosphocholine (24:0), Lysopc A C24, Vescicular, EC 3.6.3.44, 3.6.3.1
   1-Lignocericylglycerophosphocholine (24:0), Lysopc A C24 [extracellular] => 1-Lignocericylglycerophosphocholine (24:0), Lysopc A C24 [cytosol]
   Evidence: PMID 10856719 Closed in the default model.

3864. Transport of 1-Oleoylglycerophosphocholine (Delta 9), EC 3.6.3.44, 3.6.3.1
   ATP [cytosol] + H2O [cytosol] + 1-Oleoylglycerophosphocholine (Delta 9) [cytosol] => ADP [cytosol] + H+ [cytosol] + Pi [cytosol] + 1-Oleoylglycerophosphocholine (Delta 9) [extracellular]
   Genes: ABCB4 or ATP8B1 or ATP8B2 or ABCA1 or ATP10A
   Evidence: PMID 9070263, 11355874, 25947375 Closed in the default model.

3865. Transport of 1-Oleoylglycerophosphocholine (Delta 9), Vescicular, EC 3.6.3.44, 3.6.3.1
   1-Oleoylglycerophosphocholine (Delta 9) [extracellular] => 1-Oleoylglycerophosphocholine (Delta 9) [cytosol]
   Evidence: PMID 10856719 Closed in the default model.

3866. Transport of 1-Palmitoleoylglycerophosphocholine (Delta 9), EC 3.6.3.44, 3.6.3.1
   ATP [cytosol] + H2O [cytosol] + 1-Palmitoleoylglycerophosphocholine (Delta 9) [cytosol] => ADP [cytosol] + H+ [cytosol] + Pi [cytosol] + 1-Palmitoleoylglycerophosphocholine (Delta 9) [extracellular]
   Genes: ABCB4 or ATP8B1 or ATP8B2 or ABCA1 or ATP10A
   Evidence: PMID 9070263, 11355874, 25947375 Closed in the default model.

3867. Transport of 1-Palmitoleoylglycerophosphocholine (Delta 9), Vescicular, EC 3.6.3.44, 3.6.3.1
   1-Palmitoleoylglycerophosphocholine (Delta 9) [extracellular] => 1-Palmitoleoylglycerophosphocholine (Delta 9) [cytosol]
   Evidence: PMID 10856719 Closed in the default model.

3868. Transport of 1-Stearoylglycerophosphocholine, EC 3.6.3.44, 3.6.3.1
   ATP [cytosol] + H2O [cytosol] + 1-Stearoylglycerophosphocholine [cytosol] => ADP [cytosol] + H+ [cytosol] + Pi [cytosol] + 1-Stearoylglycerophosphocholine [extracellular]
   Genes: ABCB4 or ATP8B1 or ATP8B2 or ABCA1 or ATP10A
   Evidence: PMID 9070263, 11355874, 25947375 Closed in the default model.

3869. Transport of 1-Stearoylglycerophosphocholine, Vescicular, EC 3.6.3.44, 3.6.3.1
   1-Stearoylglycerophosphocholine [extracellular] => 1-Stearoylglycerophosphocholine [cytosol]
   Evidence: PMID 10856719 Closed in the default model.

3870. Transport of 1-Didecanoylglycerophosphoethanolamine (C12:0 Pe), EC 3.6.3.1
   ATP [cytosol] + H2O [cytosol] + 1-Didecanoylglycerophosphoethanolamine (C12:0 Pe) [cytosol] => ADP [cytosol] + H+ [cytosol] + Pi [cytosol] + 1-Didecanoylglycerophosphoethanolamine (C12:0 Pe) [extracellular]
   Genes: ATP11A or ATP11C
   Evidence: PMID 25947375

3871. Transport of 1-Didecanoylglycerophosphoethanolamine (C12:0 Pe), Vescicular, EC 3.6.3.44, 3.6.3.1
   1-Didecanoylglycerophosphoethanolamine (C12:0 Pe) [extracellular] => 1-Didecanoylglycerophosphoethanolamine (C12:0 Pe) [cytosol]
   Evidence: PMID 10856719

3872. Transport of 1-Tridecanoylglycerophosphoethanolamine (C13:0 Pe), EC 3.6.3.1
   ATP [cytosol] + H2O [cytosol] + 1-Tridecanoylglycerophosphoethanolamine (C13:0 Pe) [cytosol] => ADP [cytosol] + H+ [cytosol] + Pi [cytosol] + 1-Tridecanoylglycerophosphoethanolamine (C13:0 Pe) [extracellular]
   Genes: ATP11A or ATP11C
   Evidence: PMID 25947375

3873. Transport of 1-Tridecanoylglycerophosphoethanolamine (C13:0 Pe), Vescicular, EC 3.6.3.44, 3.6.3.1
   1-Tridecanoylglycerophosphoethanolamine (C13:0 Pe) [extracellular] => 1-Tridecanoylglycerophosphoethanolamine (C13:0 Pe) [cytosol]
   Evidence: PMID 10856719

3874. Transport of 1-Myristoylglycerophosphoethanolamine (C14:0 Pe), EC 3.6.3.1
   ATP [cytosol] + H2O [cytosol] + 1-Myristoylglycerophosphoethanolamine (C14:0 Pe) [cytosol] => ADP [cytosol] + H+ [cytosol] + Pi [cytosol] + 1-Myristoylglycerophosphoethanolamine (C14:0 Pe) [extracellular]
   Genes: ATP11A or ATP11C
   Evidence: PMID 25947375

3875. Transport of 1-Myristoylglycerophosphoethanolamine (C14:0 Pe), Vescicular, EC 3.6.3.44, 3.6.3.1
   1-Myristoylglycerophosphoethanolamine (C14:0 Pe) [extracellular] => 1-Myristoylglycerophosphoethanolamine (C14:0 Pe) [cytosol]
   Evidence: PMID 10856719

3876. Transport of 1-Pentadecanoylglycerophosphoethanolamine (C15:0 Pe), EC 3.6.3.1
   ATP [cytosol] + H2O [cytosol] + 1-Pentadecanoylglycerophosphoethanolamine (C15:0 Pe) [cytosol] => ADP [cytosol] + H+ [cytosol] + Pi [cytosol] + 1-Pentadecanoylglycerophosphoethanolamine (C15:0 Pe) [extracellular]
   Genes: ATP11A or ATP11C
   Evidence: PMID 25947375

3877. Transport of 1-Pentadecanoylglycerophosphoethanolamine (C15:0 Pe), Vescicular, EC 3.6.3.44, 3.6.3.1
   1-Pentadecanoylglycerophosphoethanolamine (C15:0 Pe) [extracellular] => 1-Pentadecanoylglycerophosphoethanolamine (C15:0 Pe) [cytosol]
   Evidence: PMID 10856719

3878. Transport of 1-Hexadecenoylglycerophosphoethanolamine (C16:1 Pe, Delta 9), EC 3.6.3.1
   ATP [cytosol] + H2O [cytosol] + 1-Hexadecenoylglycerophosphoethanolamine (C16:1 Pe, Delta 9) [cytosol] => ADP [cytosol] + H+ [cytosol] + Pi [cytosol] + 1-Hexadecenoylglycerophosphoethanolamine (C16:1 Pe, Delta 9) [extracellular]
   Genes: ATP11A or ATP11C
   Evidence: PMID 25947375

3879. Transport of 1-Hexadecenoylglycerophosphoethanolamine (C16:1 Pe, Delta 9), Vescicular, EC 3.6.3.44, 3.6.3.1
   1-Hexadecenoylglycerophosphoethanolamine (C16:1 Pe, Delta 9) [extracellular] => 1-Hexadecenoylglycerophosphoethanolamine (C16:1 Pe, Delta 9) [cytosol]
   Evidence: PMID 10856719

3880. Transport of 1-Heptadecanoylglycerophosphoethanolamine (C17:0 Pe), EC 3.6.3.1
   ATP [cytosol] + H2O [cytosol] + 1-Heptadecanoylglycerophosphoethanolamine (C17:0 Pe) [cytosol] => ADP [cytosol] + H+ [cytosol] + Pi [cytosol] + 1-Heptadecanoylglycerophosphoethanolamine (C17:0 Pe) [extracellular]
   Genes: ATP11A or ATP11C
   Evidence: PMID 25947375

3881. Transport of 1-Heptadecanoylglycerophosphoethanolamine (C17:0 Pe), Vescicular, EC 3.6.3.44, 3.6.3.1
   1-Heptadecanoylglycerophosphoethanolamine (C17:0 Pe) [extracellular] => 1-Heptadecanoylglycerophosphoethanolamine (C17:0 Pe) [cytosol]
   Evidence: PMID 10856719

3882. 1-Eicosatrienoylglycerophosphoethanolamine (Delta 11, 14, 17), Lpe (20:3), EC 3.6.3.1
   ATP [cytosol] + H2O [cytosol] + 1-Eicosatrienoylglycerophosphoethanolamine (Delta 11, 14, 17), Lpe (20:3) [cytosol] => ADP [cytosol] + H+ [cytosol] + Pi [cytosol] + 1-Eicosatrienoylglycerophosphoethanolamine (Delta 11, 14, 17), Lpe (20:3) [extracellular]
   Genes: ATP11A or ATP11C
   Evidence: PMID 25947375

3883. 1-Eicosatrienoylglycerophosphoethanolamine (Delta 11, 14, 17), Lpe (20:3), Vescicular, EC 3.6.3.44, 3.6.3.1
   1-Eicosatrienoylglycerophosphoethanolamine (Delta 11, 14, 17), Lpe (20:3) [extracellular] => 1-Eicosatrienoylglycerophosphoethanolamine (Delta 11, 14, 17), Lpe (20:3) [cytosol]
   Evidence: PMID 10856719

3884. Transport of 1-Docosahexenoylglyceroethanolamine (Delta 4, 7, 10, 13, 16, 19), Lpe (22:6), EC 3.6.3.1
   ATP [cytosol] + H2O [cytosol] + 1-Docosahexenoylglyceroethanolamine (Delta 4, 7, 10, 13, 16, 19), Lpe (22:6) [cytosol] => ADP [cytosol] + H+ [cytosol] + Pi [cytosol] + 1-Docosahexenoylglyceroethanolamine (Delta 4, 7, 10, 13, 16, 19), Lpe (22:6) [extracellular]
   Genes: ATP11A or ATP11C
   Evidence: PMID 25947375

3885. Transport of 1-Docosahexenoylglyceroethanolamine (Delta 4, 7, 10, 13, 16, 19), Lpe (22:6), Vescicular, EC 3.6.3.44, 3.6.3.1
   1-Docosahexenoylglyceroethanolamine (Delta 4, 7, 10, 13, 16, 19), Lpe (22:6) [extracellular] => 1-Docosahexenoylglyceroethanolamine (Delta 4, 7, 10, 13, 16, 19), Lpe (22:6) [cytosol]
   Evidence: PMID 10856719

3886. Transport of 2-Linoleoylglycerophosphoethanolamine, EC 3.6.3.1
   ATP [cytosol] + H2O [cytosol] + 2-Linoleoylglycerophosphoethanolamine [cytosol] => ADP [cytosol] + H+ [cytosol] + Pi [cytosol] + 2-Linoleoylglycerophosphoethanolamine [extracellular]
   Genes: ATP11A or ATP11C
   Evidence: PMID 25947375

3887. Transport of 2-Linoleoylglycerophosphoethanolamine, Vescicular, EC 3.6.3.44, 3.6.3.1
   2-Linoleoylglycerophosphoethanolamine [extracellular] => 2-Linoleoylglycerophosphoethanolamine [cytosol]
   Evidence: PMID 10856719

3888. Transport of 1-Arachidonoyl-Sn-Glycero-3-Phosphoethanolamine, EC 3.6.3.1
   ATP [cytosol] + H2O [cytosol] + 1-Arachidonoyl-Sn-Glycero-3-Phosphoethanolamine [cytosol] => ADP [cytosol] + H+ [cytosol] + Pi [cytosol] + 1-Arachidonoyl-Sn-Glycero-3-Phosphoethanolamine [extracellular]
   Genes: ATP11A or ATP11C
   Evidence: PMID 25947375

3889. Transport of 1-Arachidonoyl-Sn-Glycero-3-Phosphoethanolamine, Vescicular, EC 3.6.3.44, 3.6.3.1
   1-Arachidonoyl-Sn-Glycero-3-Phosphoethanolamine [extracellular] => 1-Arachidonoyl-Sn-Glycero-3-Phosphoethanolamine [cytosol]
   Evidence: PMID 10856719

3890. Transport of 1-Dihomo-Linolenoylglycerophosphoethanolamine (20:3, Delta 8, 11, 14), EC 3.6.3.1
   ATP [cytosol] + H2O [cytosol] + 1-Dihomo-Linolenoylglycerophosphoethanolamine (20:3, Delta 8, 11, 14) [cytosol] => ADP [cytosol] + H+ [cytosol] + Pi [cytosol] + 1-Dihomo-Linolenoylglycerophosphoethanolamine (20:3, Delta 8, 11, 14) [extracellular]
   Genes: ATP11A or ATP11C
   Evidence: PMID 25947375

3891. Transport of 1-Dihomo-Linolenoylglycerophosphoethanolamine (20:3, Delta 8, 11, 14), Vescicular, EC 3.6.3.44, 3.6.3.1
   1-Dihomo-Linolenoylglycerophosphoethanolamine (20:3, Delta 8, 11, 14) [extracellular] => 1-Dihomo-Linolenoylglycerophosphoethanolamine (20:3, Delta 8, 11, 14) [cytosol]
   Evidence: PMID 10856719

3892. Transport of 1-Linoleoylglycerophosphoethanolamine (Delta 9, 12), EC 3.6.3.1
   ATP [cytosol] + H2O [cytosol] + 1-Linoleoylglycerophosphoethanolamine (Delta 9,12) [cytosol] => ADP [cytosol] + H+ [cytosol] + Pi [cytosol] + 1-Linoleoylglycerophosphoethanolamine (Delta 9,12) [extracellular]
   Genes: ATP11A or ATP11C
   Evidence: PMID 25947375

3893. Transport of 1-Linoleoylglycerophosphoethanolamine (Delta 9, 12), Vescicular, EC 3.6.3.44, 3.6.3.1
   1-Linoleoylglycerophosphoethanolamine (Delta 9,12) [extracellular] => 1-Linoleoylglycerophosphoethanolamine (Delta 9,12) [cytosol]
   Evidence: PMID 10856719

3894. Transport of 1-Palmitoylglycerophosphoethanolamine, EC 3.6.3.1
   ATP [cytosol] + H2O [cytosol] + 1-Palmitoylglycerophosphoethanolamine [cytosol] => ADP [cytosol] + H+ [cytosol] + Pi [cytosol] + 1-Palmitoylglycerophosphoethanolamine [extracellular]
   Genes: ATP11A or ATP11C
   Evidence: PMID 25947375

3895. Transport of 1-Palmitoylglycerophosphoethanolamine, Vescicular, EC 3.6.3.1
   1-Palmitoylglycerophosphoethanolamine [extracellular] => 1-Palmitoylglycerophosphoethanolamine [cytosol]
   Evidence: PMID 10856719

3896. Transport of 1-Oleoylglycerophosphoethanolamine (Delta 9), EC 3.6.3.1
   ATP [cytosol] + H2O [cytosol] + 1-Oleoylglycerophosphoethanolamine (Delta 9) [cytosol] => ADP [cytosol] + H+ [cytosol] + Pi [cytosol] + 1-Oleoylglycerophosphoethanolamine (Delta 9) [extracellular]
   Genes: ATP11A or ATP11C
   Evidence: PMID 25947375

3897. Transport of 1-Oleoylglycerophosphoethanolamine (Delta 9), Vescicular, EC 3.6.3.1
   1-Oleoylglycerophosphoethanolamine (Delta 9) [extracellular] => 1-Oleoylglycerophosphoethanolamine (Delta 9) [cytosol]
   Evidence: PMID 10856719

3898. Transport of 1-Palmitoylglycerophosphocholine, EC 3.6.3.44, 3.6.3.1
   ATP [cytosol] + H2O [cytosol] + 1-Palmitoylglycerophosphocholine [cytosol] => ADP [cytosol] + H+ [cytosol] + Pi [cytosol] + 1-Palmitoylglycerophosphocholine [extracellular]
   Genes: ABCB4 or ATP8B1 or ATP8B2 or ABCA1 or ATP10A
   Evidence: PMID 9070263, 11355874, 25947375 Closed in the default model.

3899. Transport of 1-Palmitoylglycerophosphocholine, Vescicular, EC 3.6.3.44, 3.6.3.1
   1-Palmitoylglycerophosphocholine [extracellular] => 1-Palmitoylglycerophosphocholine [cytosol]
   Evidence: PMID 10856719 Closed in the default model.

3900. Transport of 1-Stearoylglycerophosphoethanolamine, EC 3.6.3.1
   ATP [cytosol] + H2O [cytosol] + 1-Stearoylglycerophosphoethanolamine [cytosol] => ADP [cytosol] + H+ [cytosol] + Pi [cytosol] + 1-Stearoylglycerophosphoethanolamine [extracellular]
   Genes: ATP11A or ATP11C
   Evidence: PMID 25947375